Polyketide sugar unit biosynthesis in Caulobacter crescentus (strain ATCC 19089 / CB15)
Subsystem of Path2Models BMID000000141342, a genome-scale metabolic model of Caulobacter crescentus (strain ATCC 19089 / CB15). It holds 4 reactions and 11 genes.
The model assigns no subsystems; reactions are grouped by the KEGG pathway of their KEGG reaction, so a group may be only a fragment of its pathway. Arrows are two-way because the pipeline did not curate directions.

reaction | equation | compartment | EC | gene rule | PMID
dTDP-6-deoxy-L-talose:NADP+ 4-oxidoreductase | H(+) + dTDP-4-dehydro-6-deoxy-L-mannose(2-) + NADPH <=> NADP(+) + dTDP-6-deoxy-beta-L-mannose | intracellular | 1.1.1.133, 1.1.1.134 | CC_1140 or CC_3615 or MetaCyc_CC1140_MONOMER or MetaCyc_CC3615_MONOMER | -
dTDP-4-dehydro-6-deoxy-D-glucose 3,5-epimerase | dTDP-4-dehydro-6-deoxy-L-mannose(2-) <=> dTDP-4-dehydro-6-deoxy-alpha-D-glucose | intracellular | 5.1.3.13 | CC_3633 or MetaCyc_CC3633_MONOMER | -
dTDPglucose 4,6-hydro-lyase | H2O + dTDP-4-dehydro-6-deoxy-alpha-D-glucose <=> dTDP-alpha-D-glucose | intracellular | 4.2.1.46 | CC_1146 or CC_3629 or MetaCyc_CC3629_MONOMER | -
dTTP:alpha-D-glucose-1-phosphate thymidylyltransferase | H(+) + diphosphate(3-) + dTDP-alpha-D-glucose <=> H(+) + dTTP(3-) + alpha-D-glucose 1-phosphate(2-) | intracellular | 2.7.7.24, 2.7.7.33 | CC_1141 or MetaCyc_CC1141_MONOMER | -